A KEGG organism pathway
Organism: Streptomyces sp. Go40/10 (Prokaryotes > Bacteria > Actinomycetota > Streptomyces)
The steps and any description are KEGG's general ones. This genome's genes are matched to them by orthology.
Only part of this genome's gene assignments is listed here.

## Reactions
* D-Glucose 1-phosphate => dTDP-glucose. dTTP + D-Glucose 1-phosphate <=> Diphosphate + dTDP-glucose (R02328, EC 2.7.7.24). Catalysed by glucose-1-phosphate thymidylyltransferase: KBP30_02850.
* D-Glucose 1-phosphate <=> D-Glucose 6-phosphate (R08639, EC 5.4.2.2). Catalysed by phosphoglucomutase: pgm (KBP30_04275).
* D-Glucose 6-phosphate <=> 1D-myo-Inositol 3-phosphate (R07324, EC 5.5.1.4). Catalysed by myo-inositol-1-phosphate synthase: KBP30_20750.
* 1D-myo-Inositol 3-phosphate => myo-Inositol. 1D-myo-Inositol 3-phosphate + H2O <=> myo-Inositol + Orthophosphate (R01187, EC 3.1.3.25). Catalysed by myo-inositol-1(or 4)-monophosphatase: KBP30_01120, KBP30_02940, KBP30_11660.
* myo-Inositol => 2,4,6/3,5-Pentahydroxycyclohexanone. myo-Inositol + NAD+ <=> 2,4,6/3,5-Pentahydroxycyclohexanone + NADH + H+ (R01183, EC 1.1.1.18). Catalysed by myo-inositol 2-dehydrogenase / D-chiro-inositol 1-dehydrogenase: KBP30_07165, KBP30_09785, KBP30_37015.
* D-Glucose => D-Glucose 6-phosphate. ATP + D-Glucose <=> ADP + D-Glucose 6-phosphate (R00299, EC 2.7.1.2). Catalysed by glucokinase: KBP30_09760, KBP30_22590, KBP30_29080, KBP30_35030.

Name of this pathway: Streptomycin biosynthesis - Streptomyces sp. Go40/10
KEGG pathway stgo00521
Class: Metabolism > Biosynthesis of other secondary metabolites

## Modules complete in this genome
* dTDP-L-Rha biosynthesis, Glc-1P => dTDP-L-Rha (M00793)
